Alcanivorax-pacificus (paromita98/RECONSTRUCTION-OF-GENOME-SCALE-METABOLIC-MODEL): heptadecane biosynthesis
Organism: Isoalcanivorax pacificus
4 reactions.

1. myristate-[acyl-carrier-protein] ligase (rxn08014_c0), EC 6.2.1.20
   ATP + ACP + Myristic acid -> PPi + H+ + AMP + Myristoyl-ACP  (cytosol)

2. laurate-[acyl-carrier-protein] ligase (rxn08020_c0), EC 6.2.1.20
   ATP + ACP + ddca -> PPi + H+ + AMP + Dodecanoyl-ACP  (cytosol)

3. acyl-[acyl-carrier-protein] synthetase  (n-C10:0) (rxn08021_c0), EC 6.2.1.20
   ATP + ACP + Decanoate -> PPi + H+ + AMP + Decanoyl-ACP  (cytosol)

4. acyl-[acyl-carrier-protein] synthetase  (n-C8:0) (rxn08022_c0), EC 6.2.1.20
   ATP + ACP + octanoate -> PPi + H+ + AMP + Octanoyl-ACP  (cytosol)